Amino sugar and nucleotide sugar metabolism in an organism or community that the file does not name
Subsystem of MGYG000320354.gff (ParkinsonLab/ChickenGIT_modeling), a genome-scale metabolic model of an organism or community that the file does not name. It holds 3 reactions.
The model file names no subsystems; reactions are grouped by the subsystem or pathway that their identifiers have in BiGG, VMH, KEGG or MetaCyc, so a group may be only a fragment of its pathway.

1. UTP:N-acetyl-alpha-D-glucosamine-1-phosphate uridylyltransferase (rxn00293_c0), EC 2.7.7.23
   UTP + N-Acetyl-D-glucosamine1-phosphate <=> PPi + UDP-N-acetylglucosamine  (cytosol)

2. UDP-N-acetyl-D-glucosamine 2-epimerase (rxn00297_c0), EC 5.1.3.14
   UDP-N-acetylglucosamine <=> UDP-N-acetyl-D-mannosamine  (cytosol)

3. Acetyl-CoA:D-glucosamine-6-phosphate N-acetyltransferase (rxn01483_c0), EC 2.3.1.4
   Acetyl-CoA + D-Glucosamine phosphate => H+ + CoA + N-Acetyl-D-glucosamine 6-phosphate  (cytosol)